One subsystem of SRR9275361.asm1 (Gibbons-Lab/2021_microbiome_course_data), a genome-scale metabolic model of an organism or community that the file does not name: 6 reactions and 3 genes.
The model file names no subsystems; reactions are grouped by the subsystem or pathway that their identifiers have in BiGG, VMH, KEGG or MetaCyc, so a group may be only a fragment of its pathway.

reaction | equation | compartment | EC | gene rule | PMID
Allantoinase | Allantoin + H2O => Allantoate + H+ | cytosol | 3.5.2.5 | - | -
Carboxylic acid dissociation | CO2 + H2O <=> Carbonic acid | cytosol | - | k141_26_11 | -
Nitrite Reductase (Ubiquinole-8, periplasm) | 2 H+ [periplasm] + Nitrite [periplasm] + 3 Ubiquinol-8 [cytosol] => 2 H2O [periplasm] + Ammonium [periplasm] + 3 Ubiquinone-8 [cytosol] | several | - | - | -
Ureidoglycolate hydrolase | H2O + 2 H+ + (-)-Ureidoglycolate => CO2 + Glyoxylate + 2 Ammonium | cytosol | 3.5.1.116, 3.5.3.19 | - | -
Glutamate dehydrogenase (NAD) | L-Glutamate + H2O + NAD+ <=> 2-Oxoglutarate + 2 H+ + NADH + Ammonia | cytosol | 1.4.1.2, 1.4.1.3, 1.4.1.4 | k141_46_6 | -
L-glutamate ferredoxin oxidoreductase | 2-Oxoglutarate + 2 Reduced ferredoxin + L-Glutamine + 2 H+ => 2 Oxidized ferredoxin + 2 L-Glutamate | cytosol | 1.4.7.1 | k141_24_7 | -

Genes: k141_46_6, k141_24_7, k141_26_11

Subsystem: Nitrogen metabolism